One subsystem of AA4 (Toepfer-Lab/C7-maize-syncom), a genome-scale metabolic model of an organism or community that the file does not name: 3 reactions and 1 gene.
The model file names no subsystems; reactions are grouped by the subsystem or pathway that their identifiers have in BiGG, VMH, KEGG or MetaCyc, so a group may be only a fragment of its pathway.

reaction | equation | compartment | EC | gene rule | PMID
Acyl-CoA dehydrogenase (hexanoyl-CoA) | H+ + Trans-Hex-2-enoyl-CoA + NADH ⇌ Hexanoyl-CoA (n-C6:0CoA) + NAD+ | cytosol | 1.3.1.44 | WP_079231382.1 | -
Acyl-CoA dehydrogenase (octanoyl-CoA) | NAD+ + Octanoyl-CoA (n-C8:0CoA) ⇌ H+ + NADH + Trans-Oct-2-enoyl-CoA | cytosol | 1.3.99.3 | WP_079231382.1 | -
Acyl-CoA dehydrogenase (tetradecanoyl-CoA) | NAD+ + Tetradecanoyl-CoA (n-C14:0CoA) ⇌ H+ + NADH + Trans-Tetradec-2-enoyl-CoA | cytosol | 1.3.99.3 | WP_079231382.1 | -

Subsystem: Fatty Acid Degradation